40041.89 (emmamglass/PATHGENN): genome-scale metabolic model of Streptococcus equi subsp. zooepidemicus
File 40041.89.sbml in the GitHub repository emmamglass/PATHGENN.

The model has 792 reactions, 894 metabolites and 599 genes. Metabolites by compartment: cytosol 865, extracellular 29.
The model file names no subsystems; reactions are grouped by the subsystem or pathway that their identifiers have in BiGG, VMH, KEGG or MetaCyc, so a group may be only a fragment of its pathway.

Subsystems (reactions, genes):
- Purine metabolism: 79, 61
- Pyrimidine metabolism: 66, 50
- Exchange and demand reactions: 57, 0
- Reactions with no subsystem: 45, 76
- Fatty acid biosynthesis: 36, 16
- Glycolysis / Gluconeogenesis: 27, 39
- Transport: 24, 0
- Cysteine and methionine metabolism: 20, 22
- Metabolism of xenobiotics by cytochrome P450: 20, 4
- Galactose metabolism: 18, 32
- Pentose phosphate pathway: 15, 26
- Nicotinate and nicotinamide metabolism: 14, 15
- Phenylalanine, tyrosine and tryptophan biosynthesis: 14, 18
- Arginine and proline metabolism: 14, 15
- Folate biosynthesis: 12, 9
- Glycine, serine and threonine metabolism: 12, 16
- Starch and sucrose metabolism: 12, 17
- Amino sugar and nucleotide sugar metabolism: 12, 19
- One carbon pool by folate: 12, 10
- Terpenoid backbone biosynthesis: 12, 10
- Phenylalanine metabolism: 10, 13
- Alanine, aspartate and glutamate metabolism: 10, 15
- Drug metabolism - other enzymes: 10, 10
- Fructose and mannose metabolism: 10, 24
- Valine, leucine and isoleucine degradation: 10, 3
- Pantothenate and CoA biosynthesis: 9, 9
- Fatty acid elongation: 9, 4
- Pentose and glucuronate interconversions: 9, 11
- Peptidoglycan biosynthesis: 7, 8
- Porphyrin and chlorophyll metabolism: 7, 10
- Pyruvate metabolism: 7, 12
- Streptomycin biosynthesis: 7, 11
- Glycerolipid metabolism: 6, 10
- Ubiquinone and other terpenoid-quinone biosynthesis: 6, 5
- Glycerophospholipid metabolism: 6, 5
- Vitamin B6 metabolism: 6, 4
- Selenocompound metabolism: 5, 14
- Aminobenzoate degradation: 5, 10
- Propanoate metabolism: 5, 8
- Methane metabolism: 5, 5
- Chlorocyclohexane and chlorobenzene degradation: 5, 2
- Lysine biosynthesis: 4, 9
- Riboflavin metabolism: 4, 9
- Sphingolipid metabolism: 4, 6
- Glutathione metabolism: 4, 4
- Chloroalkane and chloroalkene degradation: 4, 4
- Drug metabolism - cytochrome P450: 4, 4
- Inositol phosphate metabolism: 4, 3
- Fatty Acid Degradation: 3, 6
- D-Glutamine and D-glutamate metabolism: 3, 4
- Lipoic acid metabolism: 3, 2
- Sulfur metabolism: 3, 5
- Glyoxylate and dicarboxylate metabolism: 3, 7
- Xylene degradation: 3, 2
- Benzoate degradation: 3, 2
- D-Alanine metabolism: 3, 5
- Thiamine metabolism: 3, 3
- Nitrotoluene degradation: 3, 2
- Ascorbate and aldarate metabolism: 2, 10
- Carbon fixation in photosynthetic organisms: 2, 5
- Taurine and hypotaurine metabolism: 2, 3
- Arachidonic acid metabolism: 2, 1
- Nitrogen metabolism: 2, 5
- Aminoacyl-tRNA biosynthesis: 2, 4
- Styrene degradation: 2, 4
- Tryptophan metabolism: 2, 4
- Phenylpropanoid biosynthesis: 2, 2
- Cyanoamino acid metabolism: 2, 1
- Lipopolysaccharide biosynthesis: 2, 2
- Biotin metabolism: 2, 1
- Naphthalene degradation: 2, 3
- Butanoate metabolism: 2, 3
- Synthesis and degradation of ketone bodies: 2, 2
- pyruvate fermentation to acetate and lactate I: 1, 5
- Phosphonate and phosphinate metabolism: 1, 1
- Flavone and flavonol biosynthesis: 1, 1
- Limonene and pinene degradation: 1, 3
- Caprolactam degradation: 1, 3
- N-Glycan biosynthesis: 1, 3
- Biosynthesis of ansamycins: 1, 4
- Retinol metabolism: 1, 3
- Valine, leucine and isoleucine biosynthesis: 1, 1
- citrate lyase activation: 1, 3
- molybdenum cofactor biosynthesis: 1, 2
- superpathway of seleno-compound metabolism: 1, 1
- Glycosphingolipid biosynthesis - ganglio series: 1, 2
- enterobacterial common antigen biosynthesis: 1, 1
- Steroid hormone biosynthesis: 1, 1
- Biosynthesis of unsaturated fatty acids: 1, 2
- Tyrosine metabolism: 1, 3
- glycerol degradation V: 1, 3
- Lysine degradation: 1, 2
- ribose phosphorylation: 1, 1
- Butirosin and neomycin biosynthesis: 1, 1
- lactose degradation II: 1, 2
- superpathway of cytosolic glycolysis (plants), pyruvate dehydrogenase and TCA cycle: 1, 1
- cyanate degradation: 1, 1
- beta-Alanine metabolism: 1, 1
- unsaturated, even numbered fatty acid beta-oxidation: 1, 1
- Penicillin and cephalosporin biosynthesis: 1, 1
- C4 photosynthetic carbon assimilation cycle, NAD-ME type: 1, 0
- iron reduction and absorption: 1, 0

Biomass reaction Biomass Reaction: 0.4 Protein biosynthesis + 0.15 RNA transcription + 0.05 DNA replication + 0.05 Lipid + 0.2 Cell Wall polymer + 0.2 Cofactor Pool + 20 H2O + 20 ATP => Biomass + 20 ADP + 20 Phosphate